Primary bile acid biosynthesis in Sebaldella termitidis (strain ATCC 33386 / NCTC 11300)
Subsystem of Path2Models BMID000000141070, a genome-scale metabolic model of Sebaldella termitidis (strain ATCC 33386 / NCTC 11300). It holds 2 reactions and 2 genes.
The model assigns no subsystems; reactions are grouped by the KEGG pathway of their KEGG reaction, so a group may be only a fragment of its pathway. Arrows are two-way because the pipeline did not curate directions.

1. Glycocholate amidohydrolase, EC 3.5.1.24
   glycocholate + H2O <-> glycine + cholate  (intracellular)
   Genes: Sterm_3501 or MetaCyc_GHLD_3532_MONOMER

2. Taurocholate amidohydrolase, EC 3.5.1.24
   H2O + Taurocholate <-> taurine + cholate  (intracellular)
   Genes: Sterm_3501